output_orthofinder_from_IAI1 (PaulineGHG/aucomana), a genome-scale metabolic model of an organism or community that the file does not name: subsystems with one or two reactions (part 4 of 6)

- malonyl-CoA + a soluble [acyl-carrier protein] → CoA + a malonyl-[acp] in the cytosol. malonyl-CoA-[acyl-carrier-protein] transacylase, encoded by LF82_0606.
Subsystem: mupirocin biosynthesis

- malonyl-CoA + a soluble [acyl-carrier protein] → CoA + a malonyl-[acp] in the cytosol. malonyl-CoA-[acyl-carrier-protein] transacylase, encoded by LF82_0606.
Subsystem: fatty acid biosynthesis (plant mitochondria)

- acetyl-CoA + a [carboxyl-carrier protein dimer]-N6-carboxybiotinyl-L-lysine → a [biotin carboxyl-carrier-protein dimer]-N6-biotinyl-L-lysine + malonyl-CoA in the cytosol. putative semialdehyde dehydrogenase, encoded by (LF82_0011) or (LF82_2385) or (LF82_0008).
- malonyl-CoA + a soluble [acyl-carrier protein] → CoA + a malonyl-[acp] in the cytosol. malonyl-CoA-[acyl-carrier-protein] transacylase, encoded by LF82_0606.
Subsystem: fatty acid biosynthesis initiation I

- glyoxylate + acetyl-CoA + H2O → H+ + (S)-malate + CoA in the cytosol. malate synthase G, encoded by (LF82_0829) or (LF82_0013).
Subsystem: D-xylose degradation IV

- glyoxylate + acetyl-CoA + H2O → H+ + (S)-malate + CoA in the cytosol. malate synthase G, encoded by (LF82_0829) or (LF82_0013).
- (R)-methylmalonyl-CoA ⇌ succinyl-CoA in the cytosol. methylmalonyl-CoA mutase, encoded by LF82_453.
Subsystem: crotonyl-CoA/ethylmalonyl-CoA/hydroxybutyryl-CoA cycle (engineered)

- glyoxylate + acetyl-CoA + H2O → H+ + (S)-malate + CoA in the cytosol. malate synthase G, encoded by (LF82_0829) or (LF82_0013).
Subsystem: L-arabinose degradation IV

- D-mannitol 1-phosphate + NAD+ ⇌ H+ + β-D-fructofuranose 6-phosphate + NADH in the cytosol. mannitol-1-phosphate dehydrogenase, NAD(P)-binding, encoded by LF82_1407.
Subsystem: mannitol degradation I

- α-D-mannose 1-phosphate ⇌ D-mannopyranose 6-phosphate in the cytosol. Phosphomannomutase (PMM), encoded by (LF82_0346) or (LF82_0346).
- D-mannopyranose 6-phosphate ⇌ β-D-fructofuranose 6-phosphate in the cytosol. mannose-6-phosphate isomerase, encoded by LF82_1270.
Subsystem: beta-1,4-D-mannosyl-N-acetyl-D-glucosamine degradation

- an [HPr protein]-Nπ-phospho-L-histidine [cytosol] + D-Mannose [extracellular] → D-mannopyranose 6-phosphate [cytosol] + an [HPr]-L-histidine [cytosol]. glucose-specific enzyme IIA component of PTS, encoded by (LF82_0809) or (LF82_1443) or (LF82_0748) or (LF82_257) or (LF82_0743) or (LF82_0046) or (LF82_0290) or (LF82_1771) or (LF82_0051) or (LF82_2173) or (LF82_0227) or (LF82_2171) or (LF82_1271) or (LF82_0357) or (LF82_1768) or (LF82_1267) or (LF82_1167) or (LF82_0327) or (LF82_514) or (LF82_0045) or (LF82_256) or (LF82_1406) or (LF82_0159) or (LF82_0291) or (LF82_0808 and LF82_323) or (LF82_1767) or (LF82_2374) or (LF82_0292) or (LF82_0047) or (LF82_2373).
- D-mannopyranose 6-phosphate ⇌ β-D-fructofuranose 6-phosphate in the cytosol. mannose-6-phosphate isomerase, encoded by LF82_1270.
Subsystem: D-mannose degradation I

- α-D-mannose 1-phosphate ⇌ D-mannopyranose 6-phosphate in the cytosol. Phosphomannomutase (PMM), encoded by (LF82_0346) or (LF82_0346).
- D-mannopyranose 6-phosphate ⇌ β-D-fructofuranose 6-phosphate in the cytosol. mannose-6-phosphate isomerase, encoded by LF82_1270.
Subsystem: beta-(1,4)-mannan degradation

- D-mannopyranose 6-phosphate ⇌ β-D-fructofuranose 6-phosphate in the cytosol. mannose-6-phosphate isomerase, encoded by LF82_1270.
- D-glucopyranose 6-phosphate ⇌ β-D-fructofuranose 6-phosphate in the cytosol. glucosephosphate isomerase, encoded by LF82_1629.
Subsystem: 1,5-anhydrofructose degradation

- D-mannopyranose 6-phosphate ⇌ β-D-fructofuranose 6-phosphate in the cytosol. mannose-6-phosphate isomerase, encoded by LF82_1270.
Subsystem: mannitol degradation II

- D-mannopyranose 6-phosphate ⇌ β-D-fructofuranose 6-phosphate in the cytosol. mannose-6-phosphate isomerase, encoded by LF82_1270.
Subsystem: PWY3O-1743

- D-mannopyranose 6-phosphate ⇌ β-D-fructofuranose 6-phosphate in the cytosol. mannose-6-phosphate isomerase, encoded by LF82_1270.
Subsystem: mannitol biosynthesis

- 2-oxo-3-sulfanylpropanoate + a reduced thioredoxin → pyruvate + hydrogen sulfide + an oxidized thioredoxin in the cytosol. 3-mercaptopyruvate sulfurtransferase, encoded by LF82_2180.
Subsystem: L-cysteine degradation III

- a 5,10-methylenetetrahydrofolate + NADP+ ⇌ a 5,10-methenyltetrahydrofolate + NADPH in the cytosol. bifunctional 5,10-methylene-tetrahydrofolate dehydrogenase and 5,10-methylene-tetrahydrofolate cyclohydrolase, encoded by LF82_0724.
- a 5,10-methenyltetrahydrofolate + H2O ⇌ an N10-formyltetrahydrofolate + H+ in the cytosol. bifunctional 5,10-methylene-tetrahydrofolate dehydrogenase and 5,10-methylene-tetrahydrofolate cyclohydrolase, encoded by LF82_0724.
Subsystem: formate assimilation into 5,10-methylenetetrahydrofolate

- a 5,10-methylenetetrahydrofolate + NADP+ ⇌ a 5,10-methenyltetrahydrofolate + NADPH in the cytosol. bifunctional 5,10-methylene-tetrahydrofolate dehydrogenase and 5,10-methylene-tetrahydrofolate cyclohydrolase, encoded by LF82_0724.
- a 5,10-methenyltetrahydrofolate + H2O ⇌ an N10-formyltetrahydrofolate + H+ in the cytosol. bifunctional 5,10-methylene-tetrahydrofolate dehydrogenase and 5,10-methylene-tetrahydrofolate cyclohydrolase, encoded by LF82_0724.
Subsystem: reductive acetyl coenzyme A pathway I (homoacetogenic bacteria)

- a 5,10-methenyltetrahydrofolate + H2O ⇌ an N10-formyltetrahydrofolate + H+ in the cytosol. bifunctional 5,10-methylene-tetrahydrofolate dehydrogenase and 5,10-methylene-tetrahydrofolate cyclohydrolase, encoded by LF82_0724.
Subsystem: L-histidine degradation III

- (R)-methylmalonyl-CoA ⇌ succinyl-CoA in the cytosol. methylmalonyl-CoA mutase, encoded by LF82_453.
Subsystem: conversion of succinate to propanoate

- (R)-methylmalonyl-CoA ⇌ succinyl-CoA in the cytosol. methylmalonyl-CoA mutase, encoded by LF82_453.
Subsystem: propanoyl CoA degradation I

- S-methyl-5'-thioadenosine + H2O → 5-(methylsulfanyl)-D-ribose + adenine in the cytosol. 5'-methylthioadenosine/S-adenosylhomocysteine nucleosidase, encoded by LF82_1409.
Subsystem: S-methyl-5'-thioadenosine degradation IV

- S-methyl-5'-thioadenosine + H2O → 5-(methylsulfanyl)-D-ribose + adenine in the cytosol. 5'-methylthioadenosine/S-adenosylhomocysteine nucleosidase, encoded by LF82_1409.
Subsystem: S-methyl-5'-thioadenosine degradation I

- H2O + 1D-myo-inositol 3-monophosphate → myo-inositol + phosphate in the cytosol. inositol monophosphatase, encoded by (LF82_2207) or (LF82_0053).
Subsystem: myo-inositol biosynthesis

- a myristoyl-[acp] + α-Kdo-(2->4)-α-Kdo-(2->6)-(lauroyl)-lipid IVA (E. coli) → α-D-Kdo-(2→4)-α-D-Kdo-(2→6)-lipid A (E. coli) + a soluble [acyl-carrier protein] in the cytosol. myristoyl-acyl carrier protein (ACP)-dependent acyltransferase, encoded by LF82_1231.
Subsystem: (Kdo)2-lipid A biosynthesis I

- N-Acetyl-D-glucosamine + ATP → N-acetyl-D-glucosamine 6-phosphate + H+ + ADP in the cytosol. N-acetyl-D-glucosamine kinase, encoded by LF82_1444.
Subsystem: N-acetylglucosamine degradation II

- UDP-N-acetyl-α-D-muramoyl-L-alanyl-γ-D-glutamyl-meso-2,6-diaminopimeloyl-D-alanyl-D-alanine + di-trans,octa-cis-undecaprenyl phosphate → undecaprenyldiphospho-N-acetylmuramoyl-L-alanyl-γ-D-glutamyl-meso-2,6-diaminopimeloyl-D-alanyl-D-alanine + UMP in the cytosol. UDP-N-acetylmuramoyl-L-alanyl-D-glutamyl-meso-2,6-diaminopimelyl-D-alanyl-D-alanine:undecaprenyl-phosphate transferase, encoded by LF82_1388.
- undecaprenyldiphospho-N-acetylmuramoyl-L-alanyl-γ-D-glutamyl-meso-2,6-diaminopimeloyl-D-alanyl-D-alanine + UDP-N-acetyl-α-D-glucosamine ⇌ H+ + ditrans,octacis-undecaprenyldiphospho-[(N-acetyl-β-D-glucosaminyl)-(1,4)-]-N-acetyl-α-D-muramoyl-L-alanyl-γ-D-glutamyl-meso-2,6-diaminopimeloyl-D-alanyl-D-alanine + UDP in the cytosol. UDP-N-acetyl-D-glucosamine:N-acetylmuramoyl-L-alanyl-D-glutamyl-meso-2,6-diaminopimelyl-D-alanyl-D-alanine-diphosphoundecaprenol 4-β-N-acetylglucosaminlytransferase, encoded by LF82_1421.
Subsystem: peptidoglycan biosynthesis I (meso-diaminopimelate containing)

- NAD+ + ATP → H+ + NADP+ + ADP in the cytosol. NAD kinase, encoded by LF82_1437.
- NADPH [cytosol] + NAD+ [cytosol] + H+ [cytosol] ⇌ NADP+ [cytosol] + NADH [cytosol] + H+ [extracellular]. pyridine nucleotide transhydrogenase, encoded by (LF82_1680) or (LF82_1679).
Subsystem: NAD phosphorylation and transhydrogenation

- NAD+ + ATP → H+ + NADP+ + ADP in the cytosol. NAD kinase, encoded by LF82_1437.
Subsystem: mitochondrial NADPH production (yeast)

- NAD+ + ATP → H+ + NADP+ + ADP in the cytosol. NAD kinase, encoded by LF82_1437.
- NADPH [cytosol] + NAD+ [cytosol] + H+ [cytosol] ⇌ NADP+ [cytosol] + NADH [cytosol] + H+ [extracellular]. pyridine nucleotide transhydrogenase, encoded by (LF82_1680) or (LF82_1679).
Subsystem: NAD phosphorylation and dephosphorylation

- NAD+ + ATP → H+ + NADP+ + ADP in the cytosol. NAD kinase, encoded by LF82_1437.
Subsystem: PWY-8148

- 5 H+ [cytosol] + a ubiquinone [cytosol] + NADH [cytosol] ⇌ 4 H+ [extracellular] + NAD+ [cytosol] + an ubiquinol [cytosol]. respiratory NADH dehydrogenase 2/cupric reductase, encoded by (LF82_1542) or (LF82_1473) or (LF82_1546) or (LF82_1541) or (LF82_1544) or (LF82_1543) or (LF82_1540).
- a ubiquinone + succinate → an ubiquinol + fumarate in the cytosol. fumarate reductase (anaerobic), encoded by (LF82_0733) or (LF82_0732) or (LF82_2098) or (LF82_2097).
Subsystem: aerobic respiration I (cytochrome c)

- 5 H+ [cytosol] + a ubiquinone [cytosol] + NADH [cytosol] ⇌ 4 H+ [extracellular] + NAD+ [cytosol] + an ubiquinol [cytosol]. respiratory NADH dehydrogenase 2/cupric reductase, encoded by (LF82_1542) or (LF82_1473) or (LF82_1546) or (LF82_1541) or (LF82_1544) or (LF82_1543) or (LF82_1540).
Subsystem: Fe(II) oxidation

- 5 H+ [cytosol] + a ubiquinone [cytosol] + NADH [cytosol] ⇌ 4 H+ [extracellular] + NAD+ [cytosol] + an ubiquinol [cytosol]. respiratory NADH dehydrogenase 2/cupric reductase, encoded by (LF82_1542) or (LF82_1473) or (LF82_1546) or (LF82_1541) or (LF82_1544) or (LF82_1543) or (LF82_1540).
- 2 an ubiquinol [cytosol] + dioxygen [cytosol] + 4 H+ [cytosol] → 2 a ubiquinone [cytosol] + 4 H+ [extracellular] + 2 H2O [cytosol]. cytochrome bd-II oxidase, encoded by (LF82_0101) or (LF82_0401) or (LF82_3254) or (LF82_0102) or (LF82_0400).
Subsystem: NADH to cytochrome bd oxidase electron transfer I

- 5 H+ [cytosol] + a ubiquinone [cytosol] + NADH [cytosol] ⇌ 4 H+ [extracellular] + NAD+ [cytosol] + an ubiquinol [cytosol]. respiratory NADH dehydrogenase 2/cupric reductase, encoded by (LF82_1542) or (LF82_1473) or (LF82_1546) or (LF82_1541) or (LF82_1544) or (LF82_1543) or (LF82_1540).
Subsystem: NADH to cytochrome bo oxidase electron transfer I

- NAD+ + H2O → AMP + β-nicotinamide D-ribonucleotide + 2 H+ in the cytosol. NADH pyrophosphatase, encoded by LF82_1530.
- β-nicotinamide D-ribonucleotide + H2O → 1-(β-D ribofuranosyl)nicotinamide + phosphate in the cytosol. bifunctional UDP-sugar hydrolase and 5'-nucleotidase, encoded by LF82_2386.
Subsystem: NAD salvage pathway III (to nicotinamide riboside)

- N-Acetyl-D-mannosamine + ATP → H+ + N-acetyl-D-mannosamine 6-phosphate + ADP in the cytosol. putative N-acetylmannosamine kinase, encoded by LF82_1449.
- N-acetyl-D-mannosamine 6-phosphate ⇌ N-acetyl-D-glucosamine 6-phosphate in the cytosol. N-acetyl-D-mannosamine-6-phosphate epimerase, encoded by LF82_1448.
Subsystem: N-acetylneuraminate and N-acetylmannosamine degradation I

- N-Acetyl-D-mannosamine + ATP → H+ + N-acetyl-D-mannosamine 6-phosphate + ADP in the cytosol. putative N-acetylmannosamine kinase, encoded by LF82_1449.
Subsystem: CMP-N-acetylneuraminate biosynthesis I (eukaryotes)

- nicotinamide + H2O → ammonium + nicotinate in the cytosol. nicotinamidase/pyrazinamidase, encoded by LF82_1676.
Subsystem: aldoxime degradation

- H+ + nitrate + NADPH → nitrite + NADP+ + H2O in the cytosol. molybdenum-cofactor-assembly chaperone, encoded by (LF82_1469) or (LF82_1468) or (LF82_1471) or (LF82_1452) or (LF82_1461) or (LF82_1459) or (LF82_1462) or (LF82_1460) or (LF82_1472).
- nitrite + 3 NAD(P)H + 5 H+ → ammonium + 3 NAD(P)+ + 2 H2O in the cytosol. nitrite reductase, encoded by (LF82_1497) or (LF82_1495).
Subsystem: nitrate reduction V (assimilatory)

- ATP + 4-amino-2-methyl-5-pyrimidinemethanol → H+ + ADP + 4-amino-2-methyl-5-(phosphooxymethyl)pyrimidine in the cytosol. pyridoxal-pyridoxamine kinase/hydroxymethylpyrimidine kinase, encoded by (LF82_1609) or (LF82_2247).
- 4-amino-2-methyl-5-(phosphooxymethyl)pyrimidine + ATP → 4-amino-2-methyl-5-(diphosphooxymethyl)pyrimidine + ADP in the cytosol. bifunctional hydroxy-methylpyrimidine kinase and hydroxy-phosphomethylpyrimidine kinase, encoded by LF82_2247.
Subsystem: hydroxymethylpyrimidine salvage

- L-ornithine + carbamoyl phosphate ⇌ H+ + L-citrulline + phosphate in the cytosol. ornithine carbamoyltransferase 1, encoded by LF82_715 and LF82_0123.
Subsystem: L-ornithine degradation II (Stickland reaction)

- L-ornithine + carbamoyl phosphate ⇌ H+ + L-citrulline + phosphate in the cytosol. ornithine carbamoyltransferase 1, encoded by LF82_715 and LF82_0123.
- (S)-1-pyrroline-5-carboxylate + NAD(P)H + 2 H+ → L-proline + NAD(P)+ in the cytosol. pyrroline-5-carboxylate reductase, NAD(P)-binding, encoded by LF82_1728.
Subsystem: PWY-8187

- carbamate + ATP ⇌ carbamoyl phosphate + ADP in the cytosol. putative carbamate kinase, encoded by (LF82_3644) or (LF82_2518) or (LF82_0266) or (LF82_2569) or (LF82_0265).
- L-ornithine + carbamoyl phosphate ⇌ H+ + L-citrulline + phosphate in the cytosol. ornithine carbamoyltransferase 1, encoded by LF82_715 and LF82_0123.
Subsystem: L-citrulline degradation

- H+ + L-ornithine → CO2 + putrescine in the cytosol. ornithine decarboxylase, constitutive, encoded by LF82_2162.
Subsystem: putrescine biosynthesis III

- H+ + L-ornithine → CO2 + putrescine in the cytosol. ornithine decarboxylase, constitutive, encoded by LF82_2162.
Subsystem: superpathway of ornithine degradation

- oxaloacetate + H+ → pyruvate + CO2 in the cytosol. putative fused malic enzyme oxidoreductase; putative phosphotransacetylase, encoded by (LF82_1255) or (LF82_0546) or (LF82_1254).
Subsystem: methylgallate degradation

- oxaloacetate + H+ → pyruvate + CO2 in the cytosol. putative fused malic enzyme oxidoreductase; putative phosphotransacetylase, encoded by (LF82_1255) or (LF82_0546) or (LF82_1254).
Subsystem: syringate degradation

- oxaloacetate + H+ → pyruvate + CO2 in the cytosol. putative fused malic enzyme oxidoreductase; putative phosphotransacetylase, encoded by (LF82_1255) or (LF82_0546) or (LF82_1254).
Subsystem: protocatechuate degradation I (meta-cleavage pathway)

- H+ + oxalyl-CoA → CO2 + formyl-CoA in the cytosol. putative oxalyl-CoA decarboxylase, encoded by LF82_1583.
- formyl-CoA + oxalate ⇌ formate + oxalyl-CoA in the cytosol. formyl-CoA transferase, NAD(P)-binding, encoded by LF82_0731.
Subsystem: oxalate degradation II

- chorismate + L-glutamine ⇌ 4-amino-4-deoxychorismate + L-glutamate in the cytosol. aminodeoxychorismate synthase, subunit II, encoded by (LF82_1587) or (LF82_1586).
Subsystem: chloramphenicol biosynthesis

- (R)-pantothenate + ATP → H+ + (R)-4'-phosphopantothenate + ADP in the cytosol. pantothenate kinase, encoded by LF82_0330.
Subsystem: phosphopantothenate biosynthesis II

- (R)-pantothenate + ATP → H+ + (R)-4'-phosphopantothenate + ADP in the cytosol. pantothenate kinase, encoded by LF82_0330.
Subsystem: superpathway of coenzyme A biosynthesis III (mammals)

- phosphoenolpyruvate + hydrogencarbonate → phosphate + oxaloacetate in the cytosol. phosphoenolpyruvate carboxylase, encoded by LF82_1696.
Subsystem: Methanobacterium thermoautotrophicum biosynthetic metabolism

- phosphoenolpyruvate + hydrogencarbonate → phosphate + oxaloacetate in the cytosol. phosphoenolpyruvate carboxylase, encoded by LF82_1696.
- hydrogencarbonate + H+ ⇌ CO2 + H2O in the cytosol. carbonic anhydrase, encoded by LF82_0264.
Subsystem: CO2 fixation into oxaloacetate (anaplerotic)

- D-glucopyranose 6-phosphate ⇌ β-D-fructofuranose 6-phosphate in the cytosol. glucosephosphate isomerase, encoded by LF82_1629.
Subsystem: D-sorbitol biosynthesis I

- D-glucopyranose 6-phosphate ⇌ β-D-fructofuranose 6-phosphate in the cytosol. glucosephosphate isomerase, encoded by LF82_1629.
Subsystem: sucrose biosynthesis III

- α-D-glucopyranose 1-phosphate ⇌ D-glucopyranose 6-phosphate in the cytosol. phosphoglucomutase, encoded by LF82_1632.
- D-glucopyranose 6-phosphate ⇌ β-D-fructofuranose 6-phosphate in the cytosol. glucosephosphate isomerase, encoded by LF82_1629.
Subsystem: chitin biosynthesis

- 3-phospho-D-glycerate + NAD+ ⇌ H+ + 3-phosphooxypyruvate + NADH in the cytosol. D-3-phosphoglycerate dehydrogenase, encoded by LF82_2115.
- O-phospho-L-serine + 2-oxoglutarate ⇌ L-glutamate + 3-phosphooxypyruvate in the cytosol. 3-phosphoserine/phosphohydroxythreonine aminotransferase, encoded by LF82_2117.
Subsystem: L-cysteine biosynthesis IX (Trichomonas vaginalis)

- a CDP-diacylglycerol + sn-glycerol 3-phosphate → CMP + 1-(3-sn-phosphatidyl)-sn-glycerol 3-phosphate + H+ in the cytosol. phosphatidylglycerophosphate synthetase, encoded by LF82_1635.
- 1-(3-sn-phosphatidyl)-sn-glycerol 3-phosphate + H2O → an L-1-phosphatidyl-sn-glycerol + phosphate in the cytosol. phosphatidylglycerophosphatase B, encoded by (LF82_1634) or (LF82_1633).
Subsystem: cardiolipin biosynthesis II

- a CDP-diacylglycerol + sn-glycerol 3-phosphate → CMP + 1-(3-sn-phosphatidyl)-sn-glycerol 3-phosphate + H+ in the cytosol. phosphatidylglycerophosphate synthetase, encoded by LF82_1635.
- 1-(3-sn-phosphatidyl)-sn-glycerol 3-phosphate + H2O → an L-1-phosphatidyl-sn-glycerol + phosphate in the cytosol. phosphatidylglycerophosphatase B, encoded by (LF82_1634) or (LF82_1633).
Subsystem: phosphatidylglycerol biosynthesis II (non-plastidic)

- a CDP-diacylglycerol + sn-glycerol 3-phosphate → CMP + 1-(3-sn-phosphatidyl)-sn-glycerol 3-phosphate + H+ in the cytosol. phosphatidylglycerophosphate synthetase, encoded by LF82_1635.
- 1-(3-sn-phosphatidyl)-sn-glycerol 3-phosphate + H2O → an L-1-phosphatidyl-sn-glycerol + phosphate in the cytosol. phosphatidylglycerophosphatase B, encoded by (LF82_1634) or (LF82_1633).
Subsystem: phosphatidylglycerol biosynthesis I (plastidic)

- a CDP-diacylglycerol + sn-glycerol 3-phosphate → CMP + 1-(3-sn-phosphatidyl)-sn-glycerol 3-phosphate + H+ in the cytosol. phosphatidylglycerophosphate synthetase, encoded by LF82_1635.
- 1-(3-sn-phosphatidyl)-sn-glycerol 3-phosphate + H2O → an L-1-phosphatidyl-sn-glycerol + phosphate in the cytosol. phosphatidylglycerophosphatase B, encoded by (LF82_1634) or (LF82_1633).
Subsystem: cardiolipin biosynthesis III

- phosphate + acetyl-CoA ⇌ acetyl phosphate + CoA in the cytosol. putative fused malic enzyme oxidoreductase; putative phosphotransacetylase, encoded by (LF82_1255) or (LF82_0583) or (LF82_1763).
Subsystem: sulfoacetaldehyde degradation I

- phosphate + acetyl-CoA ⇌ acetyl phosphate + CoA in the cytosol. putative fused malic enzyme oxidoreductase; putative phosphotransacetylase, encoded by (LF82_1255) or (LF82_0583) or (LF82_1763).
Subsystem: sulfolactate degradation II

- a CDP-diacylglycerol + L-serine → CMP + a 3-sn-phosphatidyl-L-serine + H+ in the cytosol. phosphatidylserine synthase (CDP-diacylglycerol-serine O-phosphatidyltransferase), encoded by LF82_1758.
- a 3-sn-phosphatidyl-L-serine + H+ → an L-1-phosphatidylethanolamine + CO2 in the cytosol. phosphatidylserine decarboxylase, encoded by LF82_1745.
Subsystem: phosphatidylethanolamine biosynthesis I

- a CDP-diacylglycerol + L-serine → CMP + a 3-sn-phosphatidyl-L-serine + H+ in the cytosol. phosphatidylserine synthase (CDP-diacylglycerol-serine O-phosphatidyltransferase), encoded by LF82_1758.
Subsystem: superpathway of phospholipid biosynthesis II (plants)

- α-D-glucopyranose 1-phosphate ⇌ D-glucopyranose 6-phosphate in the cytosol. phosphoglucomutase, encoded by LF82_1632.
Subsystem: streptomycin biosynthesis

- α-D-glucopyranose 1-phosphate ⇌ D-glucopyranose 6-phosphate in the cytosol. phosphoglucomutase, encoded by LF82_1632.
- a maltodextrin + D-glucopyranose ⇌ a maltodextrin + maltose in the cytosol. 4-α-glucosyltransferase, encoded by LF82_1264.
Subsystem: starch degradation V

- α-D-glucopyranose 1-phosphate ⇌ D-glucopyranose 6-phosphate in the cytosol. phosphoglucomutase, encoded by LF82_1632.
Subsystem: CDP-6-deoxy-D-gulose biosynthesis

- a phosphatidylcholine + H2O → a 2-acyl-sn-glycero-3-phosphocholine + a fatty acid + H+ in the cytosol. outer membrane phospholipase A, encoded by LF82_1669.
Subsystem: phospholipases

- a phosphatidylcholine + H2O → a 2-acyl-sn-glycero-3-phosphocholine + a fatty acid + H+ in the cytosol. outer membrane phospholipase A, encoded by LF82_1669.
- a long-chain fatty acid + CoA + ATP → a long-chain fatty acyl-CoA + diphosphate + AMP in the cytosol. acyl-CoA synthetase (long-chain-fatty-acid--CoA ligase), encoded by LF82_0615.
Subsystem: phosphatidylcholine acyl editing

- H+ + prephenate ⇌ 3-phenyl-2-oxopropanoate + H2O + CO2 in the cytosol. fused chorismate mutase P; prephenate dehydratase, encoded by LF82_1636.
- L-tyrosine + 3-phenyl-2-oxopropanoate ⇌ 3-(4-hydroxyphenyl)pyruvate + L-phenylalanine in the cytosol. tyrosine aminotransferase, tyrosine-repressible, PLP-dependent, encoded by LF82_2339.
Subsystem: L-phenylalanine biosynthesis III (cytosolic, plants)

- prephenate + NAD+ → 3-(4-hydroxyphenyl)pyruvate + CO2 + NADH in the cytosol. fused chorismate mutase T; prephenate dehydrogenase, encoded by LF82_2338.
Subsystem: 3-dimethylallyl-4-hydroxybenzoate biosynthesis

- CoA + propanoate + ATP → propanoyl-CoA + diphosphate + AMP in the cytosol. propionyl-CoA synthetase, encoded by LF82_1742.
Subsystem: beta-alanine biosynthesis II

- propanoate + ATP ⇌ propanoyl phosphate + ADP in the cytosol. propionate kinase/acetate kinase C, anaerobic, encoded by (LF82_0017) or (LF82_2233) or (LF82_1785).
Subsystem: (S)-propane-1,2-diol degradation

- ATP + D-ribose 5-phosphate ⇌ H+ + AMP + 5-phospho-α-D-ribose 1-diphosphate in the cytosol. phosphoribosylpyrophosphate synthase, encoded by LF82_1744.
Subsystem: PRPP biosynthesis

- 4-amino-2-methyl-5-(phosphooxymethyl)pyrimidine + ATP → 4-amino-2-methyl-5-(diphosphooxymethyl)pyrimidine + ADP in the cytosol. bifunctional hydroxy-methylpyrimidine kinase and hydroxy-phosphomethylpyrimidine kinase, encoded by LF82_2247.
Subsystem: 4-amino-2-methyl-5-diphosphomethylpyrimidine biosynthesis

- (S)-1-pyrroline-5-carboxylate + NAD(P)H + 2 H+ → L-proline + NAD(P)+ in the cytosol. pyrroline-5-carboxylate reductase, NAD(P)-binding, encoded by LF82_1728.
Subsystem: L-arginine degradation VI (arginase 2 pathway)

- (S)-1-pyrroline-5-carboxylate + NAD(P)H + 2 H+ → L-proline + NAD(P)+ in the cytosol. pyrroline-5-carboxylate reductase, NAD(P)-binding, encoded by LF82_1728.
Subsystem: L-proline biosynthesis III

- pyruvate + CoA + NAD+ → acetyl-CoA + CO2 + NADH in the cytosol. pyruvate dehydrogenase, d, encoded by (LF82_0015) or (LF82_0014).
- succinate + CoA + ATP ⇌ succinyl-CoA + ADP + phosphate in the cytosol. succinyl-CoA synthetase, encoded by (LF82_2198) or (LF82_2197).
Subsystem: pyruvate fermentation to acetate V

- pyruvate + CoA + NAD+ → acetyl-CoA + CO2 + NADH in the cytosol. pyruvate dehydrogenase, d, encoded by (LF82_0015) or (LF82_0014).
Subsystem: superpathway of glycolysis, pyruvate dehydrogenase, TCA, and glyoxylate bypass

- formate + acetyl-CoA ⇌ pyruvate + CoA in the cytosol. pyruvate formate-lyase 4/2-ketobutyrate formate-lyase, encoded by (LF82_1622) or (LF82_3111) or (LF82_2234).
Subsystem: reductive monocarboxylic acid cycle

- L-methionine + a 2-oxo carboxylate ⇌ 4-(methylsulfanyl)-2-oxobutanoate + a proteinogenic amino acid in the cytosol. methionine aminotransferase, PLP-dependent, encoded by LF82_2589.
Subsystem: L-homomethionine biosynthesis

- L-methionine + a 2-oxo carboxylate ⇌ 4-(methylsulfanyl)-2-oxobutanoate + a proteinogenic amino acid in the cytosol. methionine aminotransferase, PLP-dependent, encoded by LF82_2589.
- 2 superoxide + 2 H+ → hydrogen peroxide + dioxygen in the cytosol. superoxide dismutase, Cu, Zn, encoded by (LF82_2148) or (LF82_2147) or (LF82_2149).
Subsystem: ethylene biosynthesis III (microbes)

- L-methionine + a 2-oxo carboxylate ⇌ 4-(methylsulfanyl)-2-oxobutanoate + a proteinogenic amino acid in the cytosol. methionine aminotransferase, PLP-dependent, encoded by LF82_2589.
Subsystem: dimethylsulfoniopropanoate biosynthesis III (algae and phytoplankton)

- acrylamide + H2O → ammonium + acrylate in the cytosol. Acrylamidase, encoded by (LF82_3458) or (LF82_2598).
Subsystem: acrylonitrile degradation I

- a menaquinol + fumarate ⇌ a menaquinone + succinate in the cytosol. fumarate reductase (anaerobic), encoded by (LF82_0733) or (LF82_0732) or (LF82_0734) or (LF82_0735).
- a menaquinone [cytosol] + 2 H+ [cytosol] + H2 [extracellular] ⇌ a menaquinol [cytosol] + 2 H+ [extracellular]. hydrogen:menaquinone oxidoreductase, encoded by (LF82_1057) or (LF82_1056) or (LF82_1062) or (LF82_1055).
Subsystem: hydrogen to fumarate electron transfer

- a menaquinol + fumarate ⇌ a menaquinone + succinate in the cytosol. fumarate reductase (anaerobic), encoded by (LF82_0733) or (LF82_0732) or (LF82_0734) or (LF82_0735).
Subsystem: NADH to fumarate electron transfer

- a menaquinol + fumarate ⇌ a menaquinone + succinate in the cytosol. fumarate reductase (anaerobic), encoded by (LF82_0733) or (LF82_0732) or (LF82_0734) or (LF82_0735).
- a menaquinone + sn-glycerol 3-phosphate → a menaquinol + glycerone phosphate in the cytosol. sn-glycerol-3-phosphate dehydrogenase, aerobic, FAD/NAD(P)-binding, encoded by (LF82_0865) or (LF82_0866) or (LF82_0863).
Subsystem: glycerol-3-phosphate to fumarate electron transfer

- riboflavin + ATP → FMN + ADP + H+ in the cytosol. bifunctional riboflavin kinase and FAD synthetase, encoded by LF82_1882.
Subsystem: roseoflavin biosynthesis

- D-ribofuranose + ATP → D-ribofuranose 5-phosphate + ADP + H+ in the cytosol. ribokinase, encoded by LF82_1819.
Subsystem: ribose phosphorylation

- acetyl-CoA + putrescine → N-acetylputrescine + CoA + H+ in the cytosol. spermidine N1-acetyltransferase, encoded by LF82_2163.
Subsystem: putrescine degradation III

- O-ureido-L-homoserine + L-aspartate + ATP → H+ + canavaninosuccinate + AMP + diphosphate in the cytosol. argininosuccinate synthetase, encoded by LF82_0121.
- canavaninosuccinate → L-canavanine + fumarate in the cytosol. argininosuccinate lyase, encoded by LF82_0122.
Subsystem: canavanine biosynthesis

- (+)-7-epi-jasmonoyl-CoA + H2O → H+ + (+)-7-epi-jasmonate + CoA in the cytosol. acyl-CoA thioesterase II, encoded by (LF82_2243) or (LF82_2608).
Subsystem: jasmonic acid biosynthesis

- L-phenylalanine + 2-oxoglutarate ⇌ 3-phenyl-2-oxopropanoate + L-glutamate in the cytosol. tyrosine aminotransferase, tyrosine-repressible, PLP-dependent, encoded by (LF82_2339) or (LF82_0174).
Subsystem: L-phenylalanine degradation IV (mammalian, via side chain)

- L-phenylalanine + 2-oxoglutarate ⇌ 3-phenyl-2-oxopropanoate + L-glutamate in the cytosol. tyrosine aminotransferase, tyrosine-repressible, PLP-dependent, encoded by (LF82_2339) or (LF82_0174).
- 2-phenylethanol + NAD+ ⇌ H+ + phenylacetaldehyde + NADH in the cytosol. fused acetaldehyde-CoA dehydrogenase; iron-dependent alcohol dehydrogenase; pyruvate-formate lyase deactivase, encoded by (LF82_0036) or (LF82_0737) or (LF82_3344).
Subsystem: L-phenylalanine degradation III

- L-phenylalanine + 2-oxoglutarate ⇌ 3-phenyl-2-oxopropanoate + L-glutamate in the cytosol. tyrosine aminotransferase, tyrosine-repressible, PLP-dependent, encoded by (LF82_2339) or (LF82_0174).
Subsystem: L-phenylalanine degradation II (anaerobic)

- L-phenylalanine + 2-oxoglutarate ⇌ 3-phenyl-2-oxopropanoate + L-glutamate in the cytosol. tyrosine aminotransferase, tyrosine-repressible, PLP-dependent, encoded by (LF82_2339) or (LF82_0174).
Subsystem: L-phenylalanine degradation VI (Stickland reaction)

- (R)-2-hydroxyglutaryl-CoA → H2O + (E)-glutaconyl-CoA in the cytosol. putative 2-hydroxyglutaryl-CoA dehydratase (hgdB-like), encoded by LF82_3487.
Subsystem: L-glutamate degradation XI (reductive Stickland reaction)

- 1D-myo-inositol 4-monophosphate + H2O → myo-inositol + phosphate in the cytosol. inositol monophosphatase, encoded by (LF82_2207) or (LF82_0053).
Subsystem: D-myo-inositol (1,4,5)-trisphosphate degradation

- benzylbenzoate + H2O ⇌ H+ + benzoate + benzyl alcohol in the cytosol. carboxylesterase of pimeloyl-CoA synthesis, encoded by LF82_0238.
Subsystem: benzoate biosynthesis I (CoA-dependent, beta-oxidative)

- benzylbenzoate + H2O ⇌ H+ + benzoate + benzyl alcohol in the cytosol. carboxylesterase of pimeloyl-CoA synthesis, encoded by LF82_0238.
Subsystem: salicortin biosynthesis

- 8-oxo-dGTP + H2O → H+ + 8-oxo-dGMP + diphosphate in the cytosol. nucleoside triphosphate pyrophosphohydrolase, marked preference for dGTP, encoded by LF82_1429.
- 8-oxo-GTP + H2O → H+ + 8-oxo-GMP + diphosphate in the cytosol. nucleoside triphosphate pyrophosphohydrolase, marked preference for dGTP, encoded by LF82_1429.
Subsystem: 8-oxo-(d)GTP detoxification I

- a pimeloyl-[acp] + L-alanine + H+ → (8S)-8-amino-7-oxononanoate + CO2 + a soluble [acyl-carrier protein] in the cytosol. Putative 8-amino-7-oxononanoate synthase, encoded by (LF82_0237) or (LF82_486).
Subsystem: 8-amino-7-oxononanoate biosynthesis IV

- a pimeloyl-[acp] + L-alanine + H+ → (8S)-8-amino-7-oxononanoate + CO2 + a soluble [acyl-carrier protein] in the cytosol. Putative 8-amino-7-oxononanoate synthase, encoded by (LF82_0237) or (LF82_486).
Subsystem: 8-amino-7-oxononanoate biosynthesis II

- pyruvate + H2O + a ubiquinone → CO2 + an ubiquinol + acetate in the cytosol. pyruvate dehydrogenase (pyruvate oxidase), thiamin-dependent, FAD-binding, encoded by LF82_1694.
- 2 an ubiquinol [cytosol] + dioxygen [cytosol] + 4 H+ [cytosol] → 2 a ubiquinone [cytosol] + 4 H+ [extracellular] + 2 H2O [cytosol]. cytochrome bd-II oxidase, encoded by (LF82_0101) or (LF82_0401) or (LF82_3254) or (LF82_0102) or (LF82_0400).
Subsystem: pyruvate to cytochrome bd oxidase electron transfer

- pyruvate + H2O + a ubiquinone → CO2 + an ubiquinol + acetate in the cytosol. pyruvate dehydrogenase (pyruvate oxidase), thiamin-dependent, FAD-binding, encoded by LF82_1694.
Subsystem: pyruvate to cytochrome bo oxidase electron transfer

- L-cysteate + 2-oxoglutarate ⇌ 3-sulfopyruvate + L-glutamate in the cytosol. aspartate aminotransferase, PLP-dependent, encoded by LF82_0174.
Subsystem: (R)-cysteate degradation

- L-cysteate + 2-oxoglutarate ⇌ 3-sulfopyruvate + L-glutamate in the cytosol. aspartate aminotransferase, PLP-dependent, encoded by LF82_0174.
Subsystem: coenzyme M biosynthesis II

- L-cysteate + 2-oxoglutarate ⇌ 3-sulfopyruvate + L-glutamate in the cytosol. aspartate aminotransferase, PLP-dependent, encoded by LF82_0174.
Subsystem: sulfolactate degradation III

- UDP-α-D-glucose + di-trans,octa-cis-undecaprenyl phosphate → UMP + α-D-Glc-PP-Und in the cytosol. putative UDP-sugar lipid carrier transferase, encoded by LF82_2427.
Subsystem: acetan biosynthesis

- UDP-α-D-glucose + di-trans,octa-cis-undecaprenyl phosphate → UMP + α-D-Glc-PP-Und in the cytosol. putative UDP-sugar lipid carrier transferase, encoded by LF82_2427.
- acetyl-CoA + α-L-Fuc-(1->3)-α-D-Glc-PP-Und → 2/3-O-Ac-α-L-Fuc-(1→3)-α-D-Glc-PP-Und + CoA in the cytosol. putative glycose-acyl transferase, encoded by LF82_2425.
Subsystem: colanic acid (Escherichia coli K12) biosynthesis

- UDP-α-D-glucose + di-trans,octa-cis-undecaprenyl phosphate → UMP + α-D-Glc-PP-Und in the cytosol. putative UDP-sugar lipid carrier transferase, encoded by LF82_2427.
Subsystem: xanthan biosynthesis

- a reduced hydrogenase 3 + H+ → H2 + an oxidized hydrogenase 3 in the cytosol. hydrogenase, encoded by (LF82_1064) or (LF82_1066) or (LF82_1068) or (LF82_1069) or (LF82_1065) or (LF82_1067).
Subsystem: hydrogen production V

- S-adenosyl-L-methionine + a guanine10 in tRNA → an N2-methylguanine10 in tRNA + S-adenosyl-L-homocysteine + H+ in the cytosol. tRNA (Guanosine-2'-O-)-methyltransferase, encoded by LF82_2306.
- S-adenosyl-L-methionine + guanine37 in tRNAPhe → an N1-methylguanine37 in tRNAPhe + S-adenosyl-L-homocysteine + H+ in the cytosol. tRNA (guanine-1-)-methyltransferase, encoded by LF82_2305.
Subsystem: tRNA methylation (yeast)

- a glucan + maltotriose ⇌ a glucan + D-glucopyranose in the cytosol. 4-alpha-glucanotransferase (amylomaltase), encoded by LF82_1264.
Subsystem: starch degradation II

- FMN + NADPH + 2 H+ → FMNH2 + NADP+ in the cytosol. sulfite reductase, alpha subunit, flavoprotein, encoded by (LF82_0417) or (LF82_2192) or (LF82_0736).
- an alkylsulfonate + FMNH2 + dioxygen → an aldehyde + sulfite + H2O + FMN + 2 H+ in the cytosol. alkanesulfonate monooxygenase, FMNH(2)-dependent, encoded by LF82_2191.
Subsystem: two-component alkanesulfonate monooxygenase

- 2-(2-carboxy-4-methylthiazol-5-yl)ethyl phosphate + 4-amino-2-methyl-5-(diphosphooxymethyl)pyrimidine + 2 H+ → thiamine phosphate + CO2 + diphosphate in the cytosol. thiamin phosphate synthase (thiamin phosphate pyrophosphorylase), encoded by LF82_2248.
Subsystem: thiamine diphosphate biosynthesis III (Staphylococcus)

- 2-(2-carboxy-4-methylthiazol-5-yl)ethyl phosphate + 4-amino-2-methyl-5-(diphosphooxymethyl)pyrimidine + 2 H+ → thiamine phosphate + CO2 + diphosphate in the cytosol. thiamin phosphate synthase (thiamin phosphate pyrophosphorylase), encoded by LF82_2248.
- thiamine phosphate + ATP → thiamine diphosphate + ADP in the cytosol. thiamin-monophosphate kinase, encoded by LF82_2254.
Subsystem: thiamine diphosphate biosynthesis II (Bacillus)